AGORA2 Lactobacillus johnsonii ATCC 33200: Cell wall biosynthesis
Organism: Lactobacillus johnsonii ATCC 33200
68 reactions and 32 genes.
Reactions are grouped by the subsystem they have in other AGORA2 strains.

reaction | equation | compartment | EC | gene rule | PMID
R07384 | CMP + 2 H+ + Plasmenylethanolamine <-> 1-Alkenyl-2-acylglycerol + CDP-ethanolamine(1-) | cytoplasm | - | FC22_RS07070 or WP_011161841.1 | -
CDP-glycerol polyglycerophosphate glycerophosphotransferase | N-Acetyl-beta-D-mannosaminyl-1,4-N-acetyl-D- glucosaminyldiphosphoundecaprenol + 45 CDPglycerol <-> 45 CMP + 45 H+ + Prenol-45n teichoic acid | cytoplasm | - | FC22_RS07850 and unknown gene | -
D-alanine-polyphosphoribitol ligase | 45 D-alanine + 45 ATP + Prenol-45n teichoic acid -> 45 AMP + 45 H2O + 45 Diphosphate + Prenol-45n teichoic acid-alanine substituted | cytoplasm | - | FC22_RS07750 and FC22_RS07740 and FC22_RS07735 and (FC22_RS07745 or dltC [WP_004896464.1]) | -
Teichoic acid D-alanine substituted export | Peptidoglycan polymer (n-1 subunits) + Prenol-45n teichoic acid-alanine substituted <-> glycerol teichoic acid (n=45), linked, D-ala substituted + Undecaprenyl phosphate | cytoplasm | - | - | -
UDP-N-acetylglucosamine:undecaprenylphosphate N-acetylglucosamine -1-phosphate transferase | UDP-N-acetyl-alpha-D-glucosamine(2-) + Undecaprenyl phosphate -> UMP + Undecaprenyl diphospho N-acetyl-glucosamine | cytoplasm | 2.7.8.33 | FC22_RS04295 | -
Minor teichoic acid synthesis (n=30) | H2O + 30 UDP-N-acetyl-D-galactosamine(2-) + 30 UDPglucose <-> minor teichoic acid (acetylgalactosamine glucose phosphate, n=30) + 30 UDP + 30 UMP | cytoplasm | - | - | -
phospho-N-acetylmuramoyl-pentapeptide-transferase (gamma-glutamate) | UDP-N-acetylmuramoyl-L-alanyl-gamma-D-glutamyl-L-lysyl-D-alanyl-D-alanine + Undecaprenyl phosphate -> Undecaprenyl-diphospho-N-acetylmuramoyl-L-alanyl-gamma-D-glutamyl-L-lysyl-D-alanyl-D-alanine + UMP | cytoplasm | 2.7.8.13 | FC22_RS07070 or WP_011161841.1 | -
UDP-N-acetylglucosamine-N-acetylmuramyl-(pentapeptide)pyrophosphoryl-undecaprenol N-acetylglucosamine transferase | Undecaprenyl-diphospho-N-acetylmuramoyl-L-alanyl-gamma-D-glutamyl-L-lysyl-D-alanyl-D-alanine + UDP-N-acetyl-alpha-D-glucosamine(2-) -> H+ + Undecaprenyl-diphospho-N-acetylmuramoyl-(N-acetylglucosamine)-L-alanyl-gamma-D-glutamyl-L-lysyl-D-alanyl-D-alanine + UDP | cytoplasm | 2.4.1.227 | FC22_RS07060 or WP_004894244.1 | -
glutamine synthetase (uaaGgla) | ATP + Ammonium + Undecaprenyl-diphospho-N-acetylmuramoyl-(N-acetylglucosamine)-L-alanyl-gamma-D-glutamyl-L-lysyl-D-alanyl-D-alanine -> ADP + H+ + phosphate + Undecaprenyl-diphospho-N-acetylmuramoyl-(N-acetylglucosamine)-L-alanyl-D-isoglutaminyl-L-lysyl-D-alanyl-D-alanine | cytoplasm | 6.3.1.2 | FC22_RS04080 | -
phospho-N-acetylmuramoyl-pentapeptide-transferase (meso-2,6-diaminopimelate) | Undecaprenyl phosphate + UDP-N-acetylmuramoyl-L-alanyl-D-glutamyl-meso-2,6-diaminopimeloyl-D-alanyl-D-alanine -> Undecaprenyl-diphospho-N-acetylmuramoyl-L-alanyl-D-glutamyl-meso-2,6-diaminopimeloyl-D-alanyl-D-alanine + UMP | cytoplasm | 2.7.8.13 | FC22_RS07070 or WP_011161841.1 | -
UDP-N-acetylglucosamine-N-acetylmuramyl-(pentapeptide)pyrophosphoryl-undecaprenol N-acetylglucosamine transferase | UDP-N-acetyl-alpha-D-glucosamine(2-) + Undecaprenyl-diphospho-N-acetylmuramoyl-L-alanyl-D-glutamyl-meso-2,6-diaminopimeloyl-D-alanyl-D-alanine -> H+ + Undecaprenyl-diphospho-N-acetylmuramoyl-(N-acetylglucosamine)-L-ala-D-glu-meso-2,6-diaminopimeloyl-D-ala-D-ala + UDP | cytoplasm | 2.4.1.227 | FC22_RS07060 or WP_004894244.1 | -
glutamine synthetase (uaagmda) | ATP + Ammonium + Undecaprenyl-diphospho-N-acetylmuramoyl-(N-acetylglucosamine)-L-ala-D-glu-meso-2,6-diaminopimeloyl-D-ala-D-ala -> ADP + H+ + phosphate + Undecaprenyl-diphospho-N-acetylmuramoyl-(N-acetylglucosamine)-L-alanyl-D-glutaminyl-meso-2,6-diaminopimeloyl-D-alanyl-D-alanine | cytoplasm | 6.3.1.2 | FC22_RS04080 | -
Peptidoglycan subunit synthesis | Peptidoglycan polymer (n-1 subunits) + H+ + Undecaprenyl-diphospho-N-acetylmuramoyl-(N-acetylglucosamine)-L-ala-D-glu-meso-2,6-diaminopimeloyl-D-ala-D-ala -> Peptidoglycan polymer (n subunits) + CO2 + Undecaprenyl diphosphate | cytoplasm | - | FC22_RS00650 or FC22_RS03765 or FC22_RS04790 | -
undecaprenyl-diphosphatase | H2O + Undecaprenyl diphosphate -> H+ + phosphate + Undecaprenyl phosphate | cytoplasm | 3.6.1.27 | - | -
Teichoic acid glucose substituted export | Peptidoglycan polymer (n-1 subunits) + Prenol-45n teichoic acid-glucose substituted <-> glycerol teichoic acid (n=45), linked, glucose substituted + Undecaprenyl phosphate | cytoplasm | - | - | -
Teichoic acid unsubstituted export | Peptidoglycan polymer (n-1 subunits) + Prenol-45n teichoic acid <-> glycerol teichoic acid (n=45), linked, unsubstituted + Undecaprenyl phosphate | cytoplasm | - | - | -
Polyglycerol-phosphate alpha-glucosyltransferase | Prenol-45n teichoic acid + 45 UDPglucose <-> 45 H+ + Prenol-45n teichoic acid-glucose substituted + 45 UDP | cytoplasm | - | FC22_RS07820 | -
Ethanolamine ammonia-lyase | Ethanolamine -> Acetaldehyde + Ammonium | cytoplasm | 4.3.1.7 | WP_004895717.1 or FC22_RS05065 | -
glucosamine-1-phosphate N-acetyltransferase | Acetyl-CoA + D-Glucosamine 1-phosphate -> N-Acetyl-D-glucosamine 1-phosphate + CoA + H+ | cytoplasm | 2.3.1.157 | 525330.3.1307_5_4.peg | -
glutamine synthetase (uaaAgld) | ATP + Ammonium + Undecaprenyl-diphospho-N-acetylmuramoyl-(N-acetylglucosamine)-L-alanyl-D-glutamyl-L-lysyl-D-alanyl-D-alanine -> ADP + H+ + phosphate + Undecaprenyl-diphospho-N-acetylmuramoyl-(N-acetylglucosamine)-L-alanyl-D-glutaminyl-L-lysyl-D-alanyl-D-alanine | cytoplasm | 6.3.1.2 | FC22_RS04080 | -
Hexadecanoyl(palmitoyl)-glycerol-3-phosphate O-acyltransferase | Glycerol 3-phosphate + fa6coa,Iso-C16:0 CoA Isohexadecanoyl-CoA <-> 1-hexadecanoyl-sn-glycerol 3-phosphate + CoA | cytoplasm | - | WP_004896027.1 or (FC22_RS02480 and FC22_RS00515) | -
phosphoglucosamine mutase | D-Glucosamine 1-phosphate <-> D-Glucosamine 6-phosphate | cytoplasm | 5.4.2.10 | 525330.3.571_3.peg | -
Stearoyl-glycerol-3-phosphate O-acyltransferase | Glycerol 3-phosphate + Stearoyl-CoA (n-C18:0CoA) -> 1-octadecanoyl-sn-glycerol 3-phosphate + CoA | cytoplasm | - | WP_004896027.1 or (FC22_RS00515 and FC22_RS02480) | -
Tetradecanoyl-CoA(myristoyl)-glycerol-3-phosphate O-acyltransferase | Glycerol 3-phosphate + Tetradecanoyl-CoA (n-C14:0CoA) <-> 1-tetradecanoyl-sn-glycerol 3-phosphate + CoA | cytoplasm | - | WP_004896027.1 or (FC22_RS02480 and FC22_RS00515) | -
myristoyl-lipoteichoic acid synthesis (n=24), linked, unsubstituted | 24 CDPglycerol + Diglucosyl-1,2 dimyristoylglycerol <-> 24 CMP + 24 H+ + Myristoyllipoteichoic acid (n=24), linked, unsubstituted | cytoplasm | 2.7.8.12 | FC22_RS07850 | -
Myristoyl-lipoteichoic acid synthesis n=24 linked glucose substituted | Myristoyllipoteichoic acid (n=24), linked, unsubstituted + 24 UDPglucose <-> 24 H+ + Myristoyllipoteichoic acid (n=24), linked, glucose substituted + 24 UDP | cytoplasm | - | FC22_RS07820 | -
Myristoyl-lipoteichoic acid synthesis n=24 unlinked D-alanine substituted | 24 D-alanine + 24 ATP + Myristoyllipoteichoic acid (n=24), linked, unsubstituted -> 24 AMP + 24 H2O + Myristoyllipoteichoic acid (n=24), linked, D-alanine substituted + 24 Diphosphate | cytoplasm | - | FC22_RS07750 | -
myristoyl-lipoteichoic acid synthesis (n=24), linked, N-acetylglucosamine substituted | Myristoyllipoteichoic acid (n=24), linked, unsubstituted + 24 UDP-N-acetyl-alpha-D-glucosamine(2-) <-> 24 H+ + Myristoyllipoteichoic acid (n=24), linked, N-acetyl-D-glucosamine + 24 UDP | cytoplasm | 2.7.8.- | FC22_RS04295 | -
palmitoyl-lipoteichoic acid synthesis (n=24), linked, unsubstituted | 24 CDPglycerol + Diglucosyl-1,2 dipalmitoylglycerol <-> 24 CMP + 24 H+ + Palmitoyllipoteichoic acid (n=24), linked, unsubstituted | cytoplasm | 2.7.8.12 | FC22_RS07850 | -
Palmitoyl-lipoteichoic acid synthesis n=24 linked glucose substituted | Palmitoyllipoteichoic acid (n=24), linked, unsubstituted + 24 UDPglucose <-> 24 H+ + Palmitoyllipoteichoic acid (n=24), linked, glucose substituted + 24 UDP | cytoplasm | - | FC22_RS07820 | -
Palmitoyl-lipoteichoic acid synthesis n=24 unlinked D-alanine substituted | 24 D-alanine + 24 ATP + Palmitoyllipoteichoic acid (n=24), linked, unsubstituted -> 24 AMP + 24 H2O + Palmitoyllipoteichoic acid (n=24), linked, D-alanine substituted + 24 Diphosphate | cytoplasm | - | FC22_RS07750 | -
palmitoyl-lipoteichoic acid synthesis (n=24), linked, N-acetylglucosamine substituted | Palmitoyllipoteichoic acid (n=24), linked, unsubstituted + 24 UDP-N-acetyl-alpha-D-glucosamine(2-) <-> 24 H+ + Palmitoyllipoteichoic acid (n=24), linked, N-acetyl-D-glucosamine + 24 UDP | cytoplasm | 2.7.8.- | FC22_RS04295 | -
stearoyl-lipoteichoic acid synthesis (n=24), linked, unsubstituted | 24 CDPglycerol + Diglucosyl-1,2 distearoylglycerol <-> 24 CMP + 24 H+ + Stearoyllipoteichoic acid (n=24), linked, unsubstituted | cytoplasm | 2.7.8.12 | FC22_RS07850 | -
Stearoyl-lipoteichoic acsd synthesis n=24 linked glucose substituted | Stearoyllipoteichoic acid (n=24), linked, unsubstituted + 24 UDPglucose <-> 24 H+ + Stearoyllipoteichoic acid (n=24), linked, glucose substituted + 24 UDP | cytoplasm | - | FC22_RS07820 | -
Stearoyl-lipoteichoic acid synthesis n=24 unlinked D-alanine substituted | 24 D-alanine + 24 ATP + Stearoyllipoteichoic acid (n=24), linked, unsubstituted -> 24 AMP + 24 H2O + 24 Diphosphate + Stearoyllipoteichoic acid (n=24), linked, D-alanine substituted | cytoplasm | - | FC22_RS07750 | -
stearoyl-lipoteichoic acid synthesis (n=24), linked, N-acetylglucosamine substituted | Stearoyllipoteichoic acid (n=24), linked, unsubstituted + 24 UDP-N-acetyl-alpha-D-glucosamine(2-) <-> 24 H+ + Stearoyllipoteichoic acid (n=24), linked, N-acetyl-D-glucosamine + 24 UDP | cytoplasm | 2.7.8.- | FC22_RS04295 | -
anteisopentadecanoyl-lipoteichoic acid synthesis (n=24), linked, unsubstituted | 24 CDPglycerol + Diglucosyl-1,2 dianteisopentadecanoylglycerol <-> Anteisopentadecanoyllipoteichoic acid (n=24), linked, unsubstituted + 24 CMP + 24 H+ | cytoplasm | 2.7.8.12 | FC22_RS07850 | -
Anteisopentadecanoyl-lipoteichoic acid synthesis n=24 linked glucose substituted | Anteisopentadecanoyllipoteichoic acid (n=24), linked, unsubstituted + 24 UDPglucose <-> Anteisopentadecanoyllipoteichoic acid (n=24), linked, glucose substituted + 24 H+ + 24 UDP | cytoplasm | - | FC22_RS07820 | -
Anteisopentadecanoyl-lipoteichoic acid synthesis n=24 unlinked D-alanine substituted | Anteisopentadecanoyllipoteichoic acid (n=24), linked, unsubstituted + 24 D-alanine + 24 ATP -> Anteisopentadecanoyllipoteichoic acid (n=24), linked, D-alanine substituted + 24 AMP + 24 H2O + 24 Diphosphate | cytoplasm | - | FC22_RS07750 | -
anteisopentadecanoyl-lipoteichoic acid synthesis (n=24), linked, N-acetylglucosamine substituted | Anteisopentadecanoyllipoteichoic acid (n=24), linked, unsubstituted + 24 UDP-N-acetyl-alpha-D-glucosamine(2-) <-> Anteisopentadecanoyllipoteichoic acid (n=24), linked, N-acetyl-D-glucosamine + 24 H+ + 24 UDP | cytoplasm | 2.7.8.- | FC22_RS04295 | -
anteisoheptadecanoyl-lipoteichoic acid synthesis (n=24), linked, unsubstituted | 24 CDPglycerol + Diglucosyl-1,2 dianteisoheptadecanoylglycerol <-> Anteisoheptadecanoyllipoteichoic acid (n=24), linked, unsubstituted + 24 CMP + 24 H+ | cytoplasm | 2.7.8.12 | FC22_RS07850 | -
Anteisoheptadecanoyl-lipoteichoic acid synthesis n=24 linked glucose substituted | Anteisoheptadecanoyllipoteichoic acid (n=24), linked, unsubstituted + 24 UDPglucose <-> Anteisoheptadecanoyllipoteichoic acid (n=24), linked, glucose substituted + 24 H+ + 24 UDP | cytoplasm | - | FC22_RS07820 | -
Anteisoheptadecanoyl-lipoteichoic acid synthesis n=24 unlinked D-alanine substituted | Anteisoheptadecanoyllipoteichoic acid (n=24), linked, unsubstituted + 24 D-alanine + 24 ATP -> Anteisoheptadecanoyllipoteichoic acid (n=24), linked, D-alanine substituted + 24 AMP + 24 H2O + 24 Diphosphate | cytoplasm | - | FC22_RS07750 | -
anteisoheptadecanoyl-lipoteichoic acid synthesis (n=24), linked, N-acetylglucosamine substituted | Anteisoheptadecanoyllipoteichoic acid (n=24), linked, unsubstituted + 24 UDP-N-acetyl-alpha-D-glucosamine(2-) <-> Anteisoheptadecanoyllipoteichoic acid (n=24), linked, N-acetyl-D-glucosamine + 24 H+ + 24 UDP | cytoplasm | 2.7.8.- | FC22_RS04295 | -
isotetradecanoyl-lipoteichoic acid synthesis (n=24), linked, unsubstituted | 24 CDPglycerol + Diglucosyl-1,2 diisotetradecanoylglycerol <-> 24 CMP + 24 H+ + Isotetradecanoyllipoteichoic acid (n=24), linked, unsubstituted | cytoplasm | 2.7.8.12 | FC22_RS07850 | -
Isotetradecanoyl-lipoteichoic acid synthesis n=24 linked glucose substituted | Isotetradecanoyllipoteichoic acid (n=24), linked, unsubstituted + 24 UDPglucose <-> 24 H+ + Isotetradecanoyllipoteichoic acid (n=24), linked, glucose substituted + 24 UDP | cytoplasm | - | FC22_RS07820 | -
Isotetradecanoyl-lipoteichoic acid synthesis n=24 unlinked D-alanine substituted | 24 D-alanine + 24 ATP + Isotetradecanoyllipoteichoic acid (n=24), linked, unsubstituted -> 24 AMP + 24 H2O + Isotetradecanoyllipoteichoic acid (n=24), linked, D-alanine substituted + 24 Diphosphate | cytoplasm | - | FC22_RS07750 | -
isotetradecanoyl-lipoteichoic acid synthesis (n=24), linked, N-acetylglucosamine substituted | Isotetradecanoyllipoteichoic acid (n=24), linked, unsubstituted + 24 UDP-N-acetyl-alpha-D-glucosamine(2-) <-> 24 H+ + Isotetradecanoyllipoteichoic acid (n=24), linked, N-acetyl-D-glucosamine + 24 UDP | cytoplasm | 2.7.8.- | FC22_RS04295 | -
isopentadecanoyl-lipoteichoic acid synthesis (n=24), linked, unsubstituted | 24 CDPglycerol + Diglucosyl-1,2 diisopentadecanoylglycerol <-> 24 CMP + 24 H+ + Isopentadecanoyllipoteichoic acid (n=24), linked, unsubstituted | cytoplasm | 2.7.8.12 | FC22_RS07850 | -
Isopentadecanoyl-lipoteichoic acid synthesis n=24 linked glucose substituted | Isopentadecanoyllipoteichoic acid (n=24), linked, unsubstituted + 24 UDPglucose <-> 24 H+ + Isopentadecanoyllipoteichoic acid (n=24), linked, glucose substituted + 24 UDP | cytoplasm | - | FC22_RS07820 | -
Isopentadecanoyl-lipoteichoic acid synthesis n=24 unlinked D-alanine substituted | 24 D-alanine + 24 ATP + Isopentadecanoyllipoteichoic acid (n=24), linked, unsubstituted -> 24 AMP + 24 H2O + Isopentadecanoyllipoteichoic acid (n=24), linked, D-alanine substituted + 24 Diphosphate | cytoplasm | - | FC22_RS07750 | -
isopentadecanoyl-lipoteichoic acid synthesis (n=24), linked, N-acetylglucosamine substituted | Isopentadecanoyllipoteichoic acid (n=24), linked, unsubstituted + 24 UDP-N-acetyl-alpha-D-glucosamine(2-) <-> 24 H+ + Isopentadecanoyllipoteichoic acid (n=24), linked, N-acetyl-D-glucosamine + 24 UDP | cytoplasm | 2.7.8.- | FC22_RS04295 | -
isohexadecanoyl-lipoteichoic acid synthesis (n=24), linked, unsubstituted | 24 CDPglycerol + Diglucosyl-1,2 diisohexadecanoylglycerol <-> 24 CMP + 24 H+ + Isohexadecanoyllipoteichoic acid (n=24), linked, unsubstituted | cytoplasm | 2.7.8.12 | FC22_RS07850 | -
Isohexadecanoyl-lipoteichoic acid synthesis n=24 linked glucose substituted | Isohexadecanoyllipoteichoic acid (n=24), linked, unsubstituted + 24 UDPglucose <-> 24 H+ + Isohexadecanoyllipoteichoic acid (n=24), linked, glucose substituted + 24 UDP | cytoplasm | - | FC22_RS07820 | -
Isohexadecanoyl-lipoteichoic acid synthesis n=24 unlinked D-alanine substituted | 24 D-alanine + 24 ATP + Isohexadecanoyllipoteichoic acid (n=24), linked, unsubstituted -> 24 AMP + 24 H2O + Isohexadecanoyllipoteichoic acid (n=24), linked, D-alanine substituted + 24 Diphosphate | cytoplasm | - | FC22_RS07750 | -
isohexadecanoyl-lipoteichoic acid synthesis (n=24), linked, N-acetylglucosamine substituted | Isohexadecanoyllipoteichoic acid (n=24), linked, unsubstituted + 24 UDP-N-acetyl-alpha-D-glucosamine(2-) <-> 24 H+ + Isohexadecanoyllipoteichoic acid (n=24), linked, N-acetyl-D-glucosamine + 24 UDP | cytoplasm | 2.7.8.- | FC22_RS04295 | -
isoheptadecanoyl-lipoteichoic acid synthesis (n=24), linked, unsubstituted | 24 CDPglycerol + Diglucosyl-1,2 diisoheptadecanoylglycerol <-> 24 CMP + 24 H+ + Isoheptadecanoyllipoteichoic acid (n=24), linked, unsubstituted | cytoplasm | 2.7.8.12 | FC22_RS07850 | -
Isoheptadecanoyl-lipoteichoic acid synthesis n=24 linked glucose substituted | Isoheptadecanoyllipoteichoic acid (n=24), linked, unsubstituted + 24 UDPglucose <-> 24 H+ + Isoheptadecanoyllipoteichoic acid (n=24), linked, glucose substituted + 24 UDP | cytoplasm | - | FC22_RS07820 | -
Isoheptadecanoyl-lipoteichoic acid synthesis n=24 unlinked D-alanine substituted | 24 D-alanine + 24 ATP + Isoheptadecanoyllipoteichoic acid (n=24), linked, unsubstituted -> 24 AMP + 24 H2O + Isoheptadecanoyllipoteichoic acid (n=24), linked, D-alanine substituted + 24 Diphosphate | cytoplasm | - | FC22_RS07750 | -
isoheptadecanoyl-lipoteichoic acid synthesis (n=24), linked, N-acetylglucosamine substituted | Isoheptadecanoyllipoteichoic acid (n=24), linked, unsubstituted + 24 UDP-N-acetyl-alpha-D-glucosamine(2-) <-> 24 H+ + Isoheptadecanoyllipoteichoic acid (n=24), linked, N-acetyl-D-glucosamine + 24 UDP | cytoplasm | 2.7.8.- | FC22_RS04295 | -
UDP-N-acetylenolpyruvoylglucosamine reductase | H+ + NADPH + UDP-N-acetyl-3-O-(1-carboxyvinyl)-D-glucosamine -> NADP+ + UDP-N-acetylmuramate | cytoplasm | 1.1.1.158 | WP_004893987.1 or FC22_RS04525 | -
UDP-N-acetylmuramoyl-L-alanine synthetase | L-alanine + ATP + UDP-N-acetylmuramate -> ADP + H+ + phosphate + UDP-N-acetylmuramoyl-L-alanine | cytoplasm | 6.3.2.8 | FC22_RS03870 | -
UDP-N-acetylmuramoyl-L-alanyl-D-glutamate synthetase | ATP + D-Glutamate + UDP-N-acetylmuramoyl-L-alanine -> ADP + H+ + phosphate + UDP-N-acetylmuramoyl-L-alanyl-D-glutamate | cytoplasm | 6.3.2.9 | WP_004894241.1 or FC22_RS07065 | -
UDP-N-acetylmuramoyl-L-alanyl-D-glutamate:L-lysine ligase | ATP + L-lysine + UDP-N-acetylmuramoyl-L-alanyl-D-glutamate <-> ADP + H+ + phosphate + UDP-N-acetylmuramoyl-L-alanyl-alpha-D-glutamyl-L-lysine | cytoplasm | - | FC22_RS04050 or WP_004893751.1 | -
UDP-N-acetylmuramoyl-L-alanyl-D-glutamyl-meso-2,6-diaminopimelate synthetase | meso-2,6-Diaminoheptanedioate + ATP + UDP-N-acetylmuramoyl-L-alanyl-D-glutamate -> ADP + H+ + phosphate + UDP-N-acetylmuramoyl-L-alanyl-D-gamma-glutamyl-meso-2,6-diaminopimelate | cytoplasm | 6.3.2.13 | - | -
UDP-N-acetylmuramoyl-L-alanyl-D-glutamyl-meso-2,6-diaminopimeloyl-D-alanyl-D-alanine synthetase | D-Alanyl-D-alanine + ATP + UDP-N-acetylmuramoyl-L-alanyl-D-gamma-glutamyl-meso-2,6-diaminopimelate -> ADP + H+ + phosphate + UDP-N-acetylmuramoyl-L-alanyl-D-glutamyl-meso-2,6-diaminopimeloyl-D-alanyl-D-alanine | cytoplasm | 6.3.2.15 | - | -
Undecaprenyl diphosphate synthase | Farnesyl diphosphate + 8 Isopentenyl diphosphate -> 8 Diphosphate + Undecaprenyl diphosphate | cytoplasm | 2.5.1.31 | FC22_RS02645 | -
URFGTT | 2-Octaprenyl-6-methoxy-1,4-benzoquinone + S-Adenosyl-L-methionine -> 2-Octaprenyl-3-methyl-6-methoxy-1,4-benzoquinone + S-Adenosyl-L-homocysteine + H+ | cytoplasm | 2.1.1.- | 525330.3.1482_13.peg | -

Genes: FC22_RS04295, FC22_RS07750, FC22_RS07740, FC22_RS07735, FC22_RS07745, dltC, FC22_RS04050, WP_004893751.1, FC22_RS07070, WP_011161841.1, FC22_RS07850, WP_004895717.1, FC22_RS05065, 525330.3.1307_5_4.peg, FC22_RS04080, WP_004896027.1, FC22_RS02480, FC22_RS00515, FC22_RS00650, FC22_RS03765, FC22_RS04790, 525330.3.571_3.peg, FC22_RS07820, FC22_RS07060, WP_004894244.1, WP_004894241.1, FC22_RS07065, FC22_RS03870, WP_004893987.1, FC22_RS04525, FC22_RS02645, 525330.3.1482_13.peg